Vitamin B6 metabolism - Paenibacillus sp. IHBB 10380
KEGG pathway pih00750
Organism: Paenibacillus sp. IHBB 10380 (Prokaryotes > Bacteria > Bacilli > Paenibacillus)
The steps and any description are KEGG's general ones. This genome's genes are matched to them by orthology.
Class: Metabolism > Metabolism of cofactors and vitamins

Reactions:
  2-Oxo-3-hydroxy-4-phosphobutanoate <=> O-Phospho-4-hydroxy-L-threonine. O-Phospho-4-hydroxy-L-threonine + 2-Oxoglutarate <=> 2-Oxo-3-hydroxy-4-phosphobutanoate + L-Glutamate (R05085, EC 2.6.1.52). Catalysed by phosphoserine aminotransferase: UB51_15505.
  D-Ribose 5-phosphate + D-Glyceraldehyde 3-phosphate + L-Glutamine => Pyridoxal phosphate. D-Ribose 5-phosphate + D-Glyceraldehyde 3-phosphate + L-Glutamine <=> Pyridoxal phosphate + L-Glutamate + 3 H2O + Orthophosphate (R10089, EC 4.3.3.6). Catalysed by pyridoxal 5'-phosphate synthase pdxS subunit: UB51_22500, UB51_08810; pyridoxal 5'-phosphate synthase pdxT subunit: UB51_22505.
  O-Phospho-4-hydroxy-L-threonine => 4-Hydroxy-L-threonine. O-Phospho-4-hydroxy-L-threonine + H2O <=> 4-Hydroxy-L-threonine + Orthophosphate (R05086, EC 4.2.3.1). Catalysed by threonine synthase: UB51_00865.
  Pyridoxal => Pyridoxal phosphate. ATP + Pyridoxal <=> ADP + Pyridoxal phosphate (R00174, EC 2.7.1.35). Catalysed by pyridoxine kinase: UB51_05875.
  Pyridoxine => Pyridoxine phosphate. ATP + Pyridoxine <=> ADP + Pyridoxine phosphate (R01909, EC 2.7.1.35). Catalysed by pyridoxine kinase: UB51_05875.
  Pyridoxamine => Pyridoxamine phosphate. ATP + Pyridoxamine <=> ADP + Pyridoxamine phosphate (R02493, EC 2.7.1.35). Catalysed by pyridoxine kinase: UB51_05875.

Modules complete in this genome:
  Pyridoxal phosphate biosynthesis, R5P + glyceraldehyde-3P + glutamine => pyridoxal-P (M00916)
